Lipoic acid metabolism - Yersinia pestis A1122
KEGG pathway ypt00785
Organism: Yersinia pestis A1122 (Prokaryotes > Bacteria > Enterobacteria > Yersinia)
The steps and any description are KEGG's general ones. This genome's genes are matched to them by orthology.
Class: Metabolism > Metabolism of cofactors and vitamins

Pyruvate oxidation, pyruvate => acetyl-CoA (module M00307, complete in this genome)
1. Pyruvate + Thiamin diphosphate => 2-(alpha-Hydroxyethyl)thiamine diphosphate. Pyruvate + Thiamin diphosphate <=> 2-(alpha-Hydroxyethyl)thiamine diphosphate + CO2 (R00014, EC 1.2.4.1). Catalysed by pyruvate dehydrogenase E1 component: aceE (A1122_08805).
2. 2-(alpha-Hydroxyethyl)thiamine diphosphate + Enzyme N6-(lipoyl)lysine <=> [Dihydrolipoyllysine-residue acetyltransferase] S-acetyldihydrolipoyllysine + Thiamin diphosphate (R03270, EC 1.2.4.1). Catalysed by pyruvate dehydrogenase E1 component: aceE.
3. [Dihydrolipoyllysine-residue acetyltransferase] S-acetyldihydrolipoyllysine => Acetyl-CoA + Enzyme N6-(dihydrolipoyl)lysine. Acetyl-CoA + Enzyme N6-(dihydrolipoyl)lysine <=> CoA + [Dihydrolipoyllysine-residue acetyltransferase] S-acetyldihydrolipoyllysine (R02569, EC 2.3.1.12). Catalysed by pyruvate dehydrogenase E2 component (dihydrolipoyllysine-residue acetyltransferase): A1122_08810.
- Alternative to steps 1-3: Pyruvate => Acetyl-CoA. Pyruvate + CoA + NAD+ <=> Acetyl-CoA + CO2 + NADH + H+ (R00209, EC 1.2.1.104). Catalysed by pyruvate dehydrogenase E1 component: aceE; dihydrolipoyl dehydrogenase: A1122_06225, A1122_08815; pyruvate dehydrogenase E2 component (dihydrolipoyllysine-residue acetyltransferase): A1122_08810. Alternatively: 2 Reduced ferredoxin + Acetyl-CoA + CO2 + 2 H+ <=> 2 Oxidized ferredoxin + Pyruvate + CoA (R01196, EC 1.2.7.1). Catalysed by pyruvate-ferredoxin/flavodoxin oxidoreductase: A1122_14475. Alternatively: Pyruvate + CoA + Oxidized flavodoxin <=> Acetyl-CoA + CO2 + Reduced flavodoxin (R10866, EC 1.2.8.1). Catalysed by pyruvate-ferredoxin/flavodoxin oxidoreductase: A1122_14475.
4. Enzyme N6-(dihydrolipoyl)lysine <=> Enzyme N6-(lipoyl)lysine. Enzyme N6-(dihydrolipoyl)lysine + NAD+ <=> Enzyme N6-(lipoyl)lysine + NADH + H+ (R07618, EC 1.8.1.4). Catalysed by dihydrolipoyl dehydrogenase: A1122_06225, A1122_08815.

Lipoic acid biosynthesis, plants and bacteria, octanoyl-ACP => dihydrolipoyl-E2/H (module M00881, complete in this genome)
1. Octanoyl-[acp] => [Lipoyl-carrier protein E2]-N6-octanoyl-L-lysine. Octanoyl-[acp] + Lipoyl-carrier protein E2 <=> [Lipoyl-carrier protein E2]-N6-octanoyl-L-lysine + Acyl-carrier protein (R12427, EC 2.3.1.181). Catalysed by lipoyl(octanoyl) transferase: A1122_13105.
2. [Lipoyl-carrier protein E2]-N6-octanoyl-L-lysine => Enzyme N6-(dihydrolipoyl)lysine. [Lipoyl-carrier protein E2]-N6-octanoyl-L-lysine + [Fe-S] cluster scaffold protein carrying a [4Fe-4S]2+ cluster + 2 S-Adenosyl-L-methionine + 2 Reduced [2Fe-2S] ferredoxin + 8 H+ <=> Enzyme N6-(dihydrolipoyl)lysine + [Fe-S] cluster scaffold protein + 2 Hydrogen sulfide + 4 Fe2+ + 2 L-Methionine + 2 5'-Deoxyadenosine + 2 Oxidized [2Fe-2S] ferredoxin (R12423, EC 2.8.1.8). Catalysed by lipoyl synthase: A1122_13110.
3. From the substrate of step 1: Octanoyl-[acp] => [Glycine cleavage system H]-N6-octanoyl-L-lysine. Octanoyl-[acp] + Glycine cleavage system H <=> [Glycine cleavage system H]-N6-octanoyl-L-lysine + Acyl-carrier protein (R12428, EC 2.3.1.181). Catalysed by lipoyl(octanoyl) transferase: A1122_13105.
4. [Glycine cleavage system H]-N6-octanoyl-L-lysine => Dihydrolipoylprotein. [Glycine cleavage system H]-N6-octanoyl-L-lysine + [Fe-S] cluster scaffold protein carrying a [4Fe-4S]2+ cluster + 2 S-Adenosyl-L-methionine + 2 Reduced [2Fe-2S] ferredoxin + 8 H+ <=> Dihydrolipoylprotein + [Fe-S] cluster scaffold protein + 2 Hydrogen sulfide + 4 Fe2+ + 2 L-Methionine + 2 5'-Deoxyadenosine + 2 Oxidized [2Fe-2S] ferredoxin (R12424, EC 2.8.1.8). Catalysed by lipoyl synthase: A1122_13110.

Glycine cleavage system (module M00621, complete in this genome)
1. Glycine + Lipoylprotein <=> [Protein]-S8-aminomethyldihydrolipoyllysine + CO2 (R03425, EC 1.4.4.2). Catalysed by glycine cleavage system P protein (glycine dehydrogenase): A1122_00490.
2. [Protein]-S8-aminomethyldihydrolipoyllysine + Tetrahydrofolate <=> Dihydrolipoylprotein + 5,10-Methylenetetrahydrofolate + Ammonia (R04125, EC 2.1.2.10). Catalysed by glycine cleavage system T protein (aminomethyltransferase): gcvT (A1122_00480).
3. Dihydrolipoylprotein <=> Lipoylprotein. Dihydrolipoylprotein + NAD+ <=> Lipoylprotein + NADH + H+ (R03815, EC 1.8.1.4). Catalysed by dihydrolipoyl dehydrogenase: A1122_06225, A1122_08815.
4. From the substrate of step 2: Glycine + Tetrahydrofolate => Ammonia + 5,10-Methylenetetrahydrofolate. Glycine + Tetrahydrofolate + NAD+ <=> 5,10-Methylenetetrahydrofolate + Ammonia + CO2 + NADH + H+ (R01221, EC 1.4.1.27). Catalysed by glycine cleavage system P protein (glycine dehydrogenase): A1122_00490; dihydrolipoyl dehydrogenase: A1122_06225, A1122_08815; glycine cleavage system T protein (aminomethyltransferase): gcvT; glycine cleavage system H protein: A1122_00485.

Further reactions
- 2-Oxoglutarate + Thiamin diphosphate => 3-Carboxy-1-hydroxypropyl-ThPP. 2-Oxoglutarate + Thiamin diphosphate <=> 3-Carboxy-1-hydroxypropyl-ThPP + CO2 (R00621, EC 1.2.4.2). Catalysed by 2-oxoglutarate dehydrogenase E1 component: sucA (A1122_19420).
- 3-Carboxy-1-hydroxypropyl-ThPP + Enzyme N6-(lipoyl)lysine <=> [Dihydrolipoyllysine-residue succinyltransferase] S-succinyldihydrolipoyllysine + Thiamin diphosphate (R03316, EC 1.2.4.2). Catalysed by 2-oxoglutarate dehydrogenase E1 component: sucA.
- [Dihydrolipoyllysine-residue succinyltransferase] S-glutaryldihydrolipoyllysine => Enzyme N6-(dihydrolipoyl)lysine + Glutaryl-CoA. Glutaryl-CoA + Enzyme N6-(dihydrolipoyl)lysine <=> CoA + [Dihydrolipoyllysine-residue succinyltransferase] S-glutaryldihydrolipoyllysine (R02571, EC 2.3.1.61). Catalysed by 2-oxoglutarate dehydrogenase E2 component (dihydrolipoamide succinyltransferase): A1122_19425.
- [Dihydrolipoyllysine-residue succinyltransferase] S-succinyldihydrolipoyllysine => Succinyl-CoA + Enzyme N6-(dihydrolipoyl)lysine. Succinyl-CoA + Enzyme N6-(dihydrolipoyl)lysine <=> CoA + [Dihydrolipoyllysine-residue succinyltransferase] S-succinyldihydrolipoyllysine (R02570, EC 2.3.1.61). Catalysed by 2-oxoglutarate dehydrogenase E2 component (dihydrolipoamide succinyltransferase): A1122_19425.
- (R)-Lipoate => Lipoyl-AMP. ATP + (R)-Lipoate <=> Diphosphate + Lipoyl-AMP (R07770, EC 6.3.1.20). Catalysed by lipoate---protein ligase: lplA (A1122_14070).
- Octanoic acid => [Lipoyl-carrier protein E2]-N6-octanoyl-L-lysine. ATP + Octanoic acid + Lipoyl-carrier protein E2 <=> [Lipoyl-carrier protein E2]-N6-octanoyl-L-lysine + AMP + Diphosphate (R12429, EC 6.3.1.20). Catalysed by lipoate---protein ligase: lplA.
- (R)-Lipoate => Lipoylprotein. ATP + (R)-Lipoate + Glycine cleavage system H <=> Lipoylprotein + AMP + Diphosphate (R12433, EC 6.3.1.20). Catalysed by lipoate---protein ligase: lplA.
- Dihydrolipoate => Dihydrolipoyl-AMP. ATP + Dihydrolipoate <=> Dihydrolipoyl-AMP + Diphosphate (R12434). Catalysed by lipoate---protein ligase: lplA.
- (R)-Lipoate => Enzyme N6-(lipoyl)lysine. ATP + (R)-Lipoate + Lipoyl-carrier protein E2 <=> Enzyme N6-(lipoyl)lysine + AMP + Diphosphate (R12449, EC 6.3.1.20). Catalysed by lipoate---protein ligase: lplA.

Modules complete in this genome
- Glycine cleavage system (M00621)
- Pyruvate oxidation, pyruvate => acetyl-CoA (M00307)
- Lipoic acid biosynthesis, plants and bacteria, octanoyl-ACP => dihydrolipoyl-E2/H (M00881)
